One subsystem of AGORA2 Enterococcus faecalis B878, a genome-scale metabolic model of Enterococcus faecalis B878, version 2.01: 11 reactions and 15 genes.

1. 3-deoxy-D-arabino-heptulosonate 7-phosphate synthetase, EC 4.1.2.15
   D-Erythrose 4-phosphate + H2O + Phosphoenolpyruvate => 2-Dehydro-3-deoxy-D-arabino-heptonate 7-phosphate + phosphate  (cytosol)
   Genes: unknown genes and SAY_RS10365

2. 3-dehydroquinate synthase, EC 4.2.3.4
   2-Dehydro-3-deoxy-D-arabino-heptonate 7-phosphate => 3-Dehydroquinate + phosphate  (cytosol)
   Genes: SAY_RS10370

3. 3-dehydroquinate dehydratase, irreversible, EC 4.2.1.10
   3-Dehydroquinate => 3-Dehydroshikimate + H2O  (cytosol)
   Genes: SAY_RS11165

4. shikimate dehydrogenase, EC 1.1.1.25
   3-Dehydroshikimate + H+ + NADPH <=> NADP+ + Shikimate  (cytosol)
   Genes: SAY_RS10360

5. shikimate kinase, EC 2.7.1.71
   ATP + Shikimate => ADP + H+ + Shikimate 5-phosphate  (cytosol)
   Genes: 1157366.3.1486_1.peg

6. 3-phosphoshikimate 1-carboxyvinyltransferase, EC 2.5.1.19
   Phosphoenolpyruvate + Shikimate 5-phosphate <=> 5-O-(1-Carboxyvinyl)-3-phosphoshikimate + phosphate  (cytosol)
   Genes: 1157366.3.1485.peg

7. chorismate synthase, EC 4.2.3.5
   5-O-(1-Carboxyvinyl)-3-phosphoshikimate => chorismate + phosphate  (cytosol)
   Genes: 1157366.3.1483.peg

8. chorismate mutase, EC 5.4.99.5
   chorismate => Prephenate  (cytosol)
   Genes: 1157366.3.1006_10.peg or 1157366.3.212_10.peg or 1157366.3.2821_10.peg or 1157366.3.2860_10.peg

9. L-arogenate:2-oxoglutarate aminotransferase, EC 2.6.1.57
   L-Arogenate + Oxaloacetate <=> L-aspartate + Prephenate  (cytosol)
   Genes: 1157366.3.129_21.peg or 1157366.3.2197_21.peg or 1157366.3.839_21.peg

10. prephenate dehydratase, EC 4.2.1.51
   H+ + Prephenate => CO2 + H2O + keto-phenylpyruvate  (cytosol)
   Genes: 1157366.3.1487_13.peg

11. Phenylalanine Transaminase, EC 2.6.1.1, 2.6.1.42, 2.6.1.5, 2.6.1.57, 2.6.1.58, 2.6.1.9
   2-Oxoglutarate + L-phenylalanine <=> L-glutamate + keto-phenylpyruvate  (cytosol)
   Genes: 1157366.3.129_21.peg or 1157366.3.2197_21.peg or 1157366.3.839_21.peg

Genes: 1157366.3.1006_10.peg, 1157366.3.212_10.peg, 1157366.3.2821_10.peg, 1157366.3.2860_10.peg, 1157366.3.1483.peg, SAY_RS10365, SAY_RS10370, SAY_RS11165, 1157366.3.129_21.peg, 1157366.3.2197_21.peg, 1157366.3.839_21.peg, 1157366.3.1487_13.peg, 1157366.3.1485.peg, SAY_RS10360, 1157366.3.1486_1.peg

Subsystem: Phenylalanine metabolism